Cardiolipin Biosynthesis CL(i-12:0/a-21:0/a-15:0/a-15:0) (SMP0050452, PW051360)

Organism: Homo sapiens
Category: Disease

Summary
Cardiolipin (CL) is an important component of the inner mitochondrial membrane where it constitutes about 20% of the total lipid composition. It is essential for the optimal function of numerous enzymes that are involved in mitochondrial energy metabolism. (Wikipedia) Cardiolipin biosynthesis occurs mainly in the mitochondria, but there also exists an alternative synthesis route for CDP-diacylglycerol that takes place in the endoplasmic reticulum. This second route may supplement this pathway. All membrane-localized enzymes are coloured dark green in the image. First, dihydroxyacetone phosphate (or glycerone phosphate) from glycolysis is used by the cytosolic enzyme glycerol-3-phosphate dehydrogenase [NAD(+)] to synthesize sn-glycerol 3-phosphate. Second, the mitochondrial outer membrane enzyme glycerol-3-phosphate acyltransferase esterifies an acyl-group to the sn-1 position of sn-glycerol 3-phosphate to form 1-acyl-sn-glycerol 3-phosphate (lysophosphatidic acid or LPA). Third, the enzyme 1-acyl-sn-glycerol-3-phosphate acyltransferase converts LPA into phosphatidic acid (PA or 1,2-diacyl-sn-glycerol 3-phosphate) by esterifying an acyl-group to the sn-2 position of the glycerol backbone. PA is then transferred to the inner mitochondrial membrane to continue cardiolipin synthesis. Fourth, magnesium-dependent phosphatidate cytidylyltransferase catalyzes the conversion of PA into CDP-diacylglycerol. Fifth, CDP-diacylglycerol--glycerol-3-phosphate 3-phosphatidyltransferase synthesizes phosphatidylglycerophosphate (PGP). Sixth, phosphatidylglycerophosphatase and protein-tyrosine phosphatase dephosphorylates PGP to form phosphatidylglycerol (PG). Last, cardiolipin synthase catalyzes the synthesis of cardiolipin by transferring a phosphatidyl group from a second CDP-diacylglycerol to PG. It requires a divalent metal cation cofactor. Newly synthesized cardiolipins undergo remodeling, a process carried out by the enzyme tafazzin. A mutated tafazzin gene disrupts this post-synthetic remodeling and causes Barth syndrome (BTHS), an X-linked human disease (PMID: 16973164). BTHS patients seem to lack acyl specificity and consequently, many potential cardiolipin species can exist (PMID: 16226238).

Reactions
1. NADH + Dihydroxyacetone phosphate + Hydrogen Ion => NAD + Glycerol 3-phosphate; enzyme: Glycerol-3-phosphate dehydrogenase [NAD(+)], cytoplasmic (GPD1)
2. Isododecanoyl-CoA + Glycerol 3-phosphate => Coenzyme A + LPA(i-12:0/0:0); enzyme: Glycerol-3-phosphate acyltransferase 1, mitochondrial (GPAM)
3. LPA(i-12:0/0:0) + Anteisoheneicosanoyl-CoA => Coenzyme A + PA(i-12:0/a-21:0); enzyme: 1-acyl-sn-glycerol-3-phosphate acyltransferase epsilon (AGPAT5)
4. Cytidine triphosphate + PA(i-12:0/a-21:0) => CDP-DG(i-12:0/a-21:0) + Pyrophosphate; enzyme: Phosphatidate cytidylyltransferase 2 (CDS2); EC 2.7.7.41
5. CDP-DG(i-12:0/a-21:0) + Glycerol 3-phosphate => Cytidine monophosphate + PGP(i-12:0/a-21:0); enzyme: CDP-diacylglycerol--glycerol-3-phosphate 3-phosphatidyltransferase, mitochondrial (PGS1); EC 2.7.8.5
6. Water + PGP(i-12:0/a-21:0) => Phosphate + PG(i-12:0/a-21:0); enzyme: Phosphatidylglycerophosphatase and protein-tyrosine phosphatase 1 (PTPMT1)
7. CDP-DG(a-15:0/a-15:0) + PG(i-12:0/a-21:0) => Cytidine monophosphate + CL(i-12:0/a-21:0/a-15:0/a-15:0); enzyme: Cardiolipin synthase (CRLS1)

Linked pathways
Glycolysis via Dihydroxyacetone phosphate

Proteins
Phosphatidate cytidylyltransferase 2 (CDS2, O95674); Cardiolipin synthase (CRLS1, Q9UJA2); CDP-diacylglycerol--glycerol-3-phosphate 3-phosphatidyltransferase, mitochondrial (PGS1, Q32NB8); Glycerol-3-phosphate acyltransferase 1, mitochondrial (GPAM, Q9HCL2); Glycerol-3-phosphate dehydrogenase [NAD(+)], cytoplasmic (GPD1, P21695); Phosphatidylglycerophosphatase and protein-tyrosine phosphatase 1 (PTPMT1, Q8WUK0); 1-acyl-sn-glycerol-3-phosphate acyltransferase epsilon (AGPAT5, Q9NUQ2)

Metabolites
Anteisoheneicosanoyl-CoA; CDP-DG(a-15:0/a-15:0); CDP-DG(i-12:0/a-21:0); CL(i-12:0/a-21:0/a-15:0/a-15:0); Coenzyme A; Cytidine monophosphate; Cytidine triphosphate; Dihydroxyacetone phosphate; Glycerol 3-phosphate; Hydrogen Ion; Isododecanoyl-CoA; LPA(i-12:0/0:0); NAD; NADH; PA(i-12:0/a-21:0); PG(i-12:0/a-21:0); PGP(i-12:0/a-21:0); Phosphate; Pyrophosphate; Water

References
PMID 16678169, PMID 21173190, PMID 22409430, PMID 18238778, PMID 16460752, PMID 24549054, PMID 7772607, PMID 14702039, PMID 17974005